dTDP-L-rhamnose biosynthesis in an organism or community that the file does not name
Subsystem of BO (cumbof/muODE), a genome-scale metabolic model of an organism or community that the file does not name. It holds 10 reactions and 7 genes.

- Glucose-1-phosphate <-> D-glucose-6-phosphate in the cytosol. alpha-D-Glucose 1-phosphate 1,6-phosphomutase (EC 5.4.2.2), encoded by CP012938_1_1607.
- Ribose 1-phosphate <-> ribose-5-phosphate in the cytosol. D-Ribose 1,5-phosphomutase (EC 5.4.2.2), encoded by CP012938_1_1607.
- Glucose-1-phosphate + TTP <-> PPi + dTDPglucose in the cytosol. dTTP:alpha-D-glucose-1-phosphate thymidylyltransferase (EC 2.7.7.24), encoded by CP012938_1_1163 or CP012938_1_1918.
- dTDPglucose -> H2O + dTDP-4-oxo-6-deoxy-D-glucose in the cytosol. dTDPglucose 4,6-hydro-lyase (EC 4.2.1.46), encoded by CP012938_1_1162 or CP012938_1_1919.
- dTDP-4-oxo-6-deoxy-D-glucose <-> dTDP-4-oxo-L-rhamnose in the cytosol. dTDP-4-dehydro-6-deoxy-D-glucose 3,5-epimerase (EC 5.1.3.13), encoded by CP012938_1_788.
- NADP + dTDP-rhamnose <-> H+ + NADPH + dTDP-4-oxo-L-rhamnose in the cytosol. dTDP-6-deoxy-L-mannose:NADP+ 4-oxidoreductase (EC 1.1.1.133), encoded by CP012938_1_1758.
- alpha-D-Hexose 1-phosphate <-> alpha-D-Hexose 6-phosphate in the cytosol. alpha-D-Hexose 1-phosphate 1,6-phosphomutase (EC 5.4.2.2), encoded by CP012938_1_1607.
- NADP + GDP-L-rhamnose <-> H+ + NADPH + GDP-4-oxo-L-rhamnose in the cytosol. dTDP-6-deoxy-L-mannose:NADP+ 4-oxidoreductase (EC 1.1.1.133), encoded by CP012938_1_1758.
- Glucose-1-phosphate <-> beta-D-Glucose 6-phosphate in the cytosol. alpha-D-glucose 1,6-phosphomutase (EC 5.4.2.2), encoded by CP012938_1_1607.
- Ribose 1-phosphate <-> alpha-D-Ribose 5-phosphate in the cytosol. D-Ribose 1,5-phosphomutase (EC 5.4.2.2), encoded by CP012938_1_1607.